A KEGG organism pathway
Organism: Mycoplasmoides gallisepticum NC95_13295-2-2P (Prokaryotes > Bacteria > Mycoplasmatota > Mycoplasmoides)
Projected from a reference pathway through KEGG orthologs, so not all of it need apply to this organism.

[Genes]
- HFMG95NCA_4313: sialidase [K01186; EC 3.2.1.18]

The pathway described above: Other glycan degradation - Mycoplasmoides gallisepticum NC95_13295-2-2P
KEGG pathway mgs00511
Class: Metabolism > Glycan biosynthesis and metabolism
